Glycine cleavage system in Agrobacterium fabrum str. C58
Subsystem of Agrobacterium tumefaciens str. C58 SEED model (ModelSEED/ProjectNotebooks), a genome-scale metabolic model of Agrobacterium fabrum str. C58. It holds 3 reactions and 4 genes.

- Glycine + H+ + Lipoylprotein -> CO2 + S-Aminomethyldihydrolipoylprotein in the cytosol. glycine:lipoylprotein oxidoreductase (decarboxylating and (EC 1.4.4.2), encoded by peg.1869.
- Tetrahydrofolate + S-Aminomethyldihydrolipoylprotein -> NH3 + 5-10-Methylenetetrahydrofolate + Dihydrolipolprotein in the cytosol. S-aminomethyldihydrolipoylprotein:(6S)-tetrahydrofolate (EC 2.1.2.10), encoded by peg.1870 and peg.1871.
- NAD + Dihydrolipolprotein <-> NADH + H+ + Lipoylprotein in the cytosol. dihydrolipoylprotein:NAD+ oxidoreductase (EC 1.8.1.4), encoded by peg.1841 or (peg.1869 and peg.1870) or peg.1870.

Genes: peg.1869, peg.1870, peg.1871, peg.1841